ah2.chip9.200301_constrained (YahyaFarooqi/AntiGEM): Cell wall
Organism: Bacillus subtilis subsp. subtilis str. 168
9 reactions and 13 genes.
The model file names no subsystems; reactions are grouped by the subsystem or pathway that their identifiers have in BiGG, VMH, KEGG or MetaCyc, so a group may be only a fragment of its pathway.

1. Lipoteichoic acid synthesis  n24   linked  glucose substituted
   2400 CDPglycerol + Diglucosyl 1 2 diacylglycerol + 2400 UDPglucose → 2400 CMP + 4800 H+ + Lipoteichoic acid n24 linked glucose substituted + 2400 UDP  (cytosol)

2. Lipoteichoic acid synthesis  n24   linked  N acetylglucosamine substituted
   2400 CDPglycerol + Diglucosyl 1 2 diacylglycerol + 2400 UDP-N-acetyl-D-glucosamine → 2400 CMP + 4800 H+ + Lipoteichoic acid n24 linked N acetyl D glucosamine + 2400 UDP  (cytosol)

3. Lipoteichoic acid synthesis  n24   linked  unsubstituted
   2400 CDPglycerol + Diglucosyl 1 2 diacylglycerol → 2400 CMP + 2400 H+ + Lipoteichoic acid n24 linked unsubstituted  (cytosol)

4. Lipoteichoic acid synthesis  n24   unliked  D alanine substituted
   2400 D-Alanine + 2400 ATP + 2400 CDPglycerol + Diglucosyl 1 2 diacylglycerol + 2400 H2O → 2400 AMP + 2400 CMP + 4800 H+ + Lipoteichoic acid n24 linked D alanine substituted + 2400 Diphosphate  (cytosol)
   Genes: dltA [BSU38500] and dltB [BSU38510] and dltC [BSU38520] and dltD [BSU38530]

5. Peptidoglycan subunit synthesis
   Undecaprenyl-diphospho-N-acetylmuramoyl-(N-acetylglucosamine)-L-ala-D-glu-meso-2,6-diaminopimeloyl-D-ala-D-ala → H+ + Peptidoglycan subunit of Bacillus subtilis + Undecaprenyl diphosphate  (cytosol)

6. Glycerol teichoic acid  n45   unlinked  unsubstituted
   45 CDPglycerol + UDP-N-acetyl-D-glucosamine + UDP-N-acetyl-D-mannosamine → 45 CMP + Glycerol teichoic acid n45 unlinked unsubstituted + 46 H+ + UDP + UMP  (cytosol)
   Genes: tagA [BSU35750] and tagB [BSU35760] and tagF [BSU35720] and tagG [BSU35710] and tagH [BSU35700] and tagO [BSU35530]

7. Minor teichoic acid synthesis  n30
   30 H2O + 30 UDP N acetyl D galactosamine + 30 UDPglucose → 60 H+ + Minor teichoic acid acetylgalactosamine glucose phosphate n30 + 30 UDP + 30 UMP  (cytosol)
   Genes: ggaA [BSU35690] and ggaB [BSU35680]

8. Glycerol teichoic acid  n45   unlinked  D ala substituted
   45 D-Alanine + 45 ATP + 45 CDPglycerol + 45 H2O + UDP-N-acetyl-D-glucosamine + UDP-N-acetyl-D-mannosamine → 45 AMP + 45 CMP + Glycerol teichoic acid n45 unlinked D ala substituted + 91 H+ + 45 Diphosphate + UDP + UMP  (cytosol)
   Genes: dltA [BSU38500] and dltB [BSU38510] and dltC [BSU38520] and dltD [BSU38530] and tagA [BSU35750] and tagB [BSU35760] and tagF [BSU35720] and tagG [BSU35710] and tagH [BSU35700] and tagO [BSU35530]

9. Glycerol teichoic acid  n45   unlinked  glucose substituted
   45 CDPglycerol + H2O + UDP-N-acetyl-D-glucosamine + UDP-N-acetyl-D-mannosamine + 45 UDPglucose → 45 CMP + Glycerol teichoic acid n45 unlinked glucose substituted + 91 H+ + 46 UDP + UMP  (cytosol)
   Genes: tagA [BSU35750] and tagB [BSU35760] and tagE [BSU35730] and tagF [BSU35720] and tagG [BSU35710] and tagH [BSU35700] and tagO [BSU35530]